One subsystem of Mus musculus (alejandrocs98/masters-thesis), a genome-scale metabolic model of Mus musculus: 961 reactions and 84 genes (part 5 of 5).

reaction | equation | compartment | EC | gene rule | PMID
Palmitoyl Coenzyme A Hydrolase | 11Z,14Z,17Z-Eicosatrienoyl Coenzyme A + H2O → 11Z,14Z,17Z-Eicosatrienoic Acid + CoA + H+ | cytoplasm | - | Acot7 or Acot2 or Baat or Acot4 or Acot3 or Acot6 | -
Palmitoyl Coenzyme A Hydrolase | 13Z,16Z,19Z-Docosatrienoyl Coenzyme A + H2O → 13Z,16Z,19Z-Docosatrienoic Acid + CoA + H+ | cytoplasm | - | Acot7 or Acot2 or Baat or Acot4 or Acot3 or Acot6 | -
Palmitoyl Coenzyme A Hydrolase | 13Z,16Z-Docosadienoyl Coenzyme A + H2O → 13Z,16Z-Docosadienoic Acid + CoA + H+ | cytoplasm | - | Acot7 or Acot2 or Baat or Acot4 or Acot3 or Acot6 | -
HMR 3053 | 12Z,15Z,18Z,21Z-Tetracosatetraenoyl Coenzyme A + 11 CoA + 11 H2O + 11 NAD+ + 7 Oxygen → 12 Acetyl Coenzyme A + 7 Hydrogen Peroxide + 11 H+ + 11 NADH | peroxisome | - | - | -
HMR 3054 | 11 CoA + 11 H2O + 11 NAD+ + 6 Oxygen + (9Z,12Z,15Z,18Z,21Z)-Tetracosapentaenoyl Coenzyme A → 12 Acetyl Coenzyme A + 6 Hydrogen Peroxide + 11 H+ + 11 NADH | peroxisome | - | - | -
HMR 3055 | 11 CoA + 11 H2O + 11 NAD+ + 11 Oxygen + (9Z,12Z,15Z,18Z)-Tetracosatetraenoyl Coenzyme A → 12 Acetyl Coenzyme A + 11 Hydrogen Peroxide + 3 H+ + 11 NADH | peroxisome | - | - | -
HMR 3056 | Tricosanoyl Coenzyme A + 10 CoA + 10 H2O + 10 NAD+ + 10 Oxygen → 10 Acetyl Coenzyme A + 10 Hydrogen Peroxide + 10 H+ + 10 NADH + Propanoyl Coenzyme A | peroxisome | - | - | -
Acyl Coenzyme A Oxidase | Hexacosanoyl Coenzyme A + Oxygen → (2E)-Hexacosenoyl Coenzyme A + Hydrogen Peroxide | peroxisome | - | Acox3 or Acox1 | -
Enoyl Coenzyme A Hydratase | (2E)-Hexacosenoyl Coenzyme A + H2O → 3-Hydroxyhexacosanoyl Coenzyme A | peroxisome | - | Ehhadh | -
3-Hydroxyacyl Coenzyme A Dehydrogenase | 3-Hydroxyhexacosanoyl Coenzyme A + NAD+ → 3-Oxohexacosyl Coenzyme A + H+ + NADH | peroxisome | - | Ehhadh or Hsd17b4 | -
Acetyl CoA acyltransferase  tetracosanoyl CoA   peroxisomal | 3-Oxohexacosyl Coenzyme A + CoA → Acetyl Coenzyme A + Tetracosanoyl Coenzyme A | peroxisome | - | Acaa1b | -
Medium-Chain Acyl Coenzyme A Dehydrogenase | Docosanoyl Coenzyme A + FAD → (2E)-Docosenoyl Coenzyme A + FADH2 | mitochondrion | - | Acadvl or Acadl or Acadm or Acad9 | -
Enoyl Coenzyme A Hydratase | (2E)-Docosenoyl Coenzyme A + H2O → 3-Hydroxydocosanoyl Coenzyme A | mitochondrion | - | Hadha or Echs1 | -
3-Hydroxyacyl Coenzyme A Dehydrogenase | 3-Hydroxydocosanoyl Coenzyme A + NAD+ → 3-Oxodocosanoyl Coenzyme A + H+ + NADH | mitochondrion | - | Hsd17b10 or Hadha or Hadh | -
Acetyl Coenzyme A C-Acyltransferase | 3-Oxodocosanoyl Coenzyme A + CoA → Acetyl Coenzyme A + Arachidoyl Coenzyme A | mitochondrion | - | Hadha or Hadhb or Acaa2 | -
Medium-Chain Acyl Coenzyme A Dehydrogenase | Heneicosanoyl Coenzyme A + FAD → (2E)-Heneicosenoyl Coenzyme A + FADH2 | mitochondrion | - | Acadvl or Acadl or Acadm or Acad9 | -
Enoyl Coenzyme A Hydratase | (2E)-Heneicosenoyl Coenzyme A + H2O → 3-Hydroxyheneicosanoyl Coenzyme A | mitochondrion | - | Hadha or Echs1 | -
3-Hydroxyacyl Coenzyme A Dehydrogenase | 3-Hydroxyheneicosanoyl Coenzyme A + NAD+ → 3-Oxoheneicosanoyl Coenzyme A + H+ + NADH | mitochondrion | - | Hsd17b10 or Hadha or Hadh | -
Acetyl Coenzyme A C-Acyltransferase | 3-Oxoheneicosanoyl Coenzyme A + CoA → Nonadecanoyl Coenzyme A + Acetyl Coenzyme A | mitochondrion | - | Hadha or Hadhb or Acaa2 | -
Medium-Chain Acyl Coenzyme A Dehydrogenase | Nonadecanoyl Coenzyme A + FAD → (2E)-Nonadecenoyl Coenzyme A + FADH2 | mitochondrion | - | Acadvl or Acadl or Acadm or Acad9 | -
Enoyl Coenzyme A Hydratase | (2E)-Nonadecenoyl Coenzyme A + H2O → 3-Hydroxynonadecanoyl Coenzyme A | mitochondrion | - | Hadha or Echs1 | -
3-Hydroxyacyl Coenzyme A Dehydrogenase | 3-Hydroxynonadecanoyl Coenzyme A + NAD+ → 3-Oxononadecanoyl Coenzyme A + H+ + NADH | mitochondrion | - | Hsd17b10 or Hadha or Hadh | -
Acetyl Coenzyme A C-Acyltransferase | 3-Oxononadecanoyl Coenzyme A + CoA → Acetyl Coenzyme A + Heptadecanoyl Coenzyme A | mitochondrion | - | Hadha or Hadhb or Acaa2 | -
Medium-Chain Acyl Coenzyme A Dehydrogenase | Docosenoyl Coenzyme A + FAD → Trans,Cis-2,13-Docosadienoyl Coenzyme A + FADH2 | mitochondrion | - | Acadvl or Acadl or Acadm or Acad9 | -
Enoyl Coenzyme A Hydratase | Trans,Cis-2,13-Docosadienoyl Coenzyme A + H2O → 3(S)-Hydroxy-13Cis-Docosenoyl Coenzyme A | mitochondrion | - | Hadha or Echs1 | -
3-Hydroxyacyl Coenzyme A Dehydrogenase | 3(S)-Hydroxy-13Cis-Docosenoyl Coenzyme A + NAD+ → 3-Oxo-13Cis-Docosenoyl Coenzyme A + H+ + NADH | mitochondrion | - | Hsd17b10 or Hadha or Hadh | -
Acetyl Coenzyme A C-Acyltransferase | 3-Oxo-13Cis-Docosenoyl Coenzyme A + CoA → 11Z-Eicosenoyl Coenzyme A + Acetyl Coenzyme A | mitochondrion | - | Hadha or Hadhb or Acaa2 | -
Medium-Chain Acyl Coenzyme A Dehydrogenase | 11Z-Eicosenoyl Coenzyme A + FAD → Trans,Cis-2,11-Eicosadienoyl Coenzyme A + FADH2 | mitochondrion | - | Acadvl or Acadl or Acadm or Acad9 | -
Enoyl Coenzyme A Hydratase | Trans,Cis-2,11-Eicosadienoyl Coenzyme A + H2O → 3(S)-Hydroxy-11-Cis-Eicosenoyl Coenzyme A | mitochondrion | - | Hadha or Echs1 | -
3-Hydroxyacyl Coenzyme A Dehydrogenase | 3(S)-Hydroxy-11-Cis-Eicosenoyl Coenzyme A + NAD+ → 3-Oxo-11-Cis-Eicosenoyl Coenzyme A + H+ + NADH | mitochondrion | - | Hsd17b10 or Hadha or Hadh | -
Acetyl Coenzyme A C-Acyltransferase | 3-Oxo-11-Cis-Eicosenoyl Coenzyme A + CoA → Acetyl Coenzyme A + Octadecenoyl Coenzyme A (N-C18:1 Coenzyme A) | mitochondrion | - | Hadha or Hadhb or Acaa2 | -
Medium-Chain Acyl Coenzyme A Dehydrogenase | 13Z-Eicosenoyl Coenzyme A + FAD → Trans,Cis-2,13-Eicosadienoyl Coenzyme A + FADH2 | mitochondrion | - | Acadvl or Acadl or Acadm or Acad9 | -
Enoyl Coenzyme A Hydratase | Trans,Cis-2,13-Eicosadienoyl Coenzyme A + H2O → 3(S)-Hydroxy-13-Cis-Eicosenoyl Coenzyme A | mitochondrion | - | Hadha or Echs1 | -
3-Hydroxyacyl Coenzyme A Dehydrogenase | 3(S)-Hydroxy-13-Cis-Eicosenoyl Coenzyme A + NAD+ → 3-Oxo-13-Cis-Eicosenoyl Coenzyme A + H+ + NADH | mitochondrion | - | Hsd17b10 or Hadha or Hadh | -
Acetyl Coenzyme A C-Acyltransferase | 3-Oxo-13-Cis-Eicosenoyl Coenzyme A + CoA → Acetyl Coenzyme A + 11Z-Octadecenoyl Coenzyme A | mitochondrion | - | Hadha or Hadhb or Acaa2 | -
Medium-Chain Acyl Coenzyme A Dehydrogenase | FAD + 11Z-Octadecenoyl Coenzyme A → Trans,Cis-Octadeca-2,11-Dienoyl Coenzyme A + FADH2 | mitochondrion | - | Acadvl or Acadl or Acadm or Acad9 | -
Enoyl Coenzyme A Hydratase | Trans,Cis-Octadeca-2,11-Dienoyl Coenzyme A + H2O → (S)-3-Hydroxy-11-Cis-Octadecenoyl Coenzyme A | mitochondrion | - | Hadha or Echs1 | -
3-Hydroxyacyl Coenzyme A Dehydrogenase | (S)-3-Hydroxy-11-Cis-Octadecenoyl Coenzyme A + NAD+ → 3-Oxo-11-Cis-Octadecenoyl Coenzyme A + H+ + NADH | mitochondrion | - | Hsd17b10 or Hadha or Hadh | -
Acetyl Coenzyme A C-Acyltransferase | 3-Oxo-11-Cis-Octadecenoyl Coenzyme A + CoA → Acetyl Coenzyme A + Palmitoleyl Coenzyme A | mitochondrion | - | Hadha or Hadhb or Acaa2 | -
Acyl Coenzyme A Oxidase | 17Z-Hexacosenoyl Coenzyme A + Oxygen → Trans,Cis-2,17-Hexacosadienoyl Coenzyme A + Hydrogen Peroxide | peroxisome | - | Acox3 or Acox1 | -
Enoyl Coenzyme A Hydratase | Trans,Cis-2,17-Hexacosadienoyl Coenzyme A + H2O → 3(S)-Hydroxy-Hexacosenoyl Coenzyme A | peroxisome | - | Ehhadh | -
3-Hydroxyacyl Coenzyme A Dehydrogenase | 3(S)-Hydroxy-Hexacosenoyl Coenzyme A + NAD+ → 3-Oxo-Hexacosenoyl Coenzyme A + H+ + NADH | peroxisome | - | Ehhadh or Hsd17b4 | -
Acetyl Coenzyme A C-Acyltransferase | 3-Oxo-Hexacosenoyl Coenzyme A + CoA → Acetyl Coenzyme A + Cis-15-Tetracosenoyl Coenzyme A | peroxisome | - | Acaa1b or Myo5b | -
Beta oxidation of long chain fatty acid | 3 CoA + 3 H2O + 3 NAD+ + Cis-15-Tetracosenoyl Coenzyme A + 3 Oxygen → 3 Acetyl Coenzyme A + 3 Hydrogen Peroxide + 3 H+ + 3 NADH + Octadecenoyl Coenzyme A (N-C18:1 Coenzyme A) | peroxisome | - | (Hsd17b4 and Acaa1b and Acox1) or (Acox1 and Acaa1b and Ehhadh) or (Acox1 and Hsd17b4 and Acaa1b) or (Acaa1b and Acox1 and Ehhadh) | -
Acyl Coenzyme A Oxidase | Oxygen + Octadecenoyl Coenzyme A (N-C18:1 Coenzyme A) → Trans,Cis-Octadeca-2,9-Dienoyl Coenzyme A + Hydrogen Peroxide | peroxisome | - | Acox3 or Acox1 | -
Enoyl Coenzyme A Hydratase | Trans,Cis-Octadeca-2,9-Dienoyl Coenzyme A + H2O → (S)-3-Hydroxyoleyleoyl Coenzyme A | peroxisome | - | Ehhadh | -
3-Hydroxyacyl Coenzyme A Dehydrogenase | (S)-3-Hydroxyoleyleoyl Coenzyme A + NAD+ → 3-Oxooleoyl Coenzyme A + H+ + NADH | peroxisome | - | Ehhadh or Hsd17b4 | -
Acetyl Coenzyme A C-Acyltransferase | 3-Oxooleoyl Coenzyme A + CoA → 7Z-Hexadecenoyl Coenzyme A + Acetyl Coenzyme A | peroxisome | - | Acaa1b or Myo5b | -
Acyl Coenzyme A Oxidase | 7Z-Hexadecenoyl Coenzyme A + Oxygen → Trans,Cis-Hexadeca-2,7-Dienoyl Coenzyme A + Hydrogen Peroxide | peroxisome | - | Acox3 or Acox1 | -
Enoyl Coenzyme A Hydratase | Trans,Cis-Hexadeca-2,7-Dienoyl Coenzyme A + H2O → (S)-3-Hydroxy-7-Hexadecenoyl Coenzyme A | peroxisome | - | Ehhadh | -
3-Hydroxyacyl Coenzyme A Dehydrogenase | (S)-3-Hydroxy-7-Hexadecenoyl Coenzyme A + NAD+ → 3-Oxo-7-Hexadecenoyl Coenzyme A + H+ + NADH | peroxisome | - | Ehhadh or Hsd17b4 | -
Acetyl Coenzyme A C-Acyltransferase | 3-Oxo-7-Hexadecenoyl Coenzyme A + CoA → 5Z-Tetradecenoyl Coenzyme A + Acetyl Coenzyme A | peroxisome | - | Acaa1b or Myo5b | -
Acyl Coenzyme A Oxidase | 5Z-Tetradecenoyl Coenzyme A + Oxygen → Trans,Cis-Myristo-2,5-Dienoyl Coenzyme A + Hydrogen Peroxide | peroxisome | - | Acox3 or Acox1 | -
Enoyl Coenzyme A Hydratase | Trans,Cis-Myristo-2,5-Dienoyl Coenzyme A + H2O → Cis-(3S)-Hydroxytetradec-5-Enoyl Coenzyme A | peroxisome | - | Ehhadh | -
3-Hydroxyacyl Coenzyme A Dehydrogenase | Cis-(3S)-Hydroxytetradec-5-Enoyl Coenzyme A + NAD+ → 3-Oxomyrist-5-Enoyl Coenzyme A + H+ + NADH | peroxisome | - | Ehhadh or Hsd17b4 | -
Acetyl Coenzyme A C-Acyltransferase | 3-Oxomyrist-5-Enoyl Coenzyme A + CoA → Acetyl Coenzyme A + Cis-Dodec-3-Enoyl Coenzyme A | peroxisome | - | Acaa1b or Myo5b | -
Isomerization (C12:1), Peroxisomal | Cis-Dodec-3-Enoyl Coenzyme A → Trans-Dodec-2-Enoyl Coenzyme A | peroxisome | - | Ehhadh or Eci2 | -
Fatty Acid Beta Oxidation (C24:1->C22:1), Peroxisomal | CoA + H2O + NAD+ + Cis-15-Tetracosenoyl Coenzyme A + Oxygen → Acetyl Coenzyme A + 13-Docosenoyl Coenzyme A + Hydrogen Peroxide + H+ + NADH | peroxisome | - | Acox1 and Ehhadh and Hsd17b4 and Acaa1b | -
Fatty Acid Beta Oxidation (C22:1->C20:1), Peroxisomal | CoA + 13-Docosenoyl Coenzyme A + H2O + NAD+ + Oxygen → Acetyl Coenzyme A + 11-Eicosenoyl Coenzyme A + Hydrogen Peroxide + H+ + NADH | peroxisome | - | Acox1 and Ehhadh and Hsd17b4 and Acaa1b | -
Fatty Acid Beta Xoidation (C20:1->C18:1), Peroxisomal | CoA + 11-Eicosenoyl Coenzyme A + H2O + NAD+ + Oxygen → Acetyl Coenzyme A + Hydrogen Peroxide + H+ + NADH + 9-Octadecenoyl Coenzyme A | peroxisome | - | Acox1 and Ehhadh and Hsd17b4 and Acaa1b | -
Fatty Acid Beta Xoidation (C18:1->C16:1), Peroxisomal | CoA + H2O + NAD+ + Oxygen + 9-Octadecenoyl Coenzyme A → Acetyl Coenzyme A + Hydrogen Peroxide + H+ + 7-Hexadecenoyl Coenzyme A + NADH | peroxisome | - | Acox1 and Ehhadh and Hsd17b4 and Acaa1b | -
Fatty Acid Beta Xoidation (C16:1->C14:1), Peroxisomal | CoA + H2O + 7-Hexadecenoyl Coenzyme A + NAD+ + Oxygen → Acetyl Coenzyme A + Hydrogen Peroxide + H+ + NADH + 5-Tetradecenoyl Coenzyme A | peroxisome | - | Acox1 and Ehhadh and Hsd17b4 and Acaa1b | -
Fatty Acid Beta Xoidation (C14:1->C12:1), Peroxisomal | CoA + H2O + NAD+ + Oxygen + 5-Tetradecenoyl Coenzyme A → Acetyl Coenzyme A + Cis-Dodec-3-Enoyl Coenzyme A + Hydrogen Peroxide + H+ + NADH | peroxisome | - | Acox1 and Ehhadh and Hsd17b4 and Acaa1b | -
Acyl Coenzyme A Oxidase | Cis-15-Tetracosenoyl Coenzyme A + Oxygen → Trans,Cis-2,15-Tetracosadienoyl Coenzyme A + Hydrogen Peroxide | peroxisome | - | Acox3 or Acox1 | -
Enoyl Coenzyme A Hydratase | Trans,Cis-2,15-Tetracosadienoyl Coenzyme A + H2O → 3(S)-Hydroxy-Cis-15-Tetracosaenoyl Coenzyme A | peroxisome | - | Ehhadh | -
3-Hydroxyacyl Coenzyme A Dehydrogenase | 3(S)-Hydroxy-Cis-15-Tetracosaenoyl Coenzyme A + NAD+ → 3-Oxo-Cis-15-Tetracosaenoyl Coenzyme A + H+ + NADH | peroxisome | - | Ehhadh or Hsd17b4 | -
Acetyl Coenzyme A C-Acyltransferase | 3-Oxo-Cis-15-Tetracosaenoyl Coenzyme A + CoA → Docosenoyl Coenzyme A + Acetyl Coenzyme A | peroxisome | - | Acaa1b or Myo5b | -
Acyl Coenzyme A Oxidase | Docosenoyl Coenzyme A + Oxygen → Trans,Cis-2,13-Docosadienoyl Coenzyme A + Hydrogen Peroxide | peroxisome | - | Acox3 or Acox1 | -
Enoyl Coenzyme A Hydratase | Trans,Cis-2,13-Docosadienoyl Coenzyme A + H2O → 3(S)-Hydroxy-13Cis-Docosenoyl Coenzyme A | peroxisome | - | Ehhadh | -
3-Hydroxyacyl Coenzyme A Dehydrogenase | 3(S)-Hydroxy-13Cis-Docosenoyl Coenzyme A + NAD+ → 3-Oxo-13Cis-Docosenoyl Coenzyme A + H+ + NADH | peroxisome | - | Ehhadh or Hsd17b4 | -
Acetyl Coenzyme A C-Acyltransferase | 3-Oxo-13Cis-Docosenoyl Coenzyme A + CoA → 11Z-Eicosenoyl Coenzyme A + Acetyl Coenzyme A | peroxisome | - | Acaa1b or Myo5b | -
Acyl Coenzyme A Oxidase | 11Z-Eicosenoyl Coenzyme A + Oxygen → Trans,Cis-2,11-Eicosadienoyl Coenzyme A + Hydrogen Peroxide | peroxisome | - | Acox3 or Acox1 | -
Enoyl Coenzyme A Hydratase | Trans,Cis-2,11-Eicosadienoyl Coenzyme A + H2O → 3(S)-Hydroxy-11-Cis-Eicosenoyl Coenzyme A | peroxisome | - | Ehhadh | -
3-Hydroxyacyl Coenzyme A Dehydrogenase | 3(S)-Hydroxy-11-Cis-Eicosenoyl Coenzyme A + NAD+ → 3-Oxo-11-Cis-Eicosenoyl Coenzyme A + H+ + NADH | peroxisome | - | Ehhadh or Hsd17b4 | -
Acetyl Coenzyme A C-Acyltransferase | 3-Oxo-11-Cis-Eicosenoyl Coenzyme A + CoA → Acetyl Coenzyme A + Octadecenoyl Coenzyme A (N-C18:1 Coenzyme A) | peroxisome | - | Acaa1b or Myo5b | -
HMR 3396 | 10Z-Heptadecenoyl Coenzyme A + 7 CoA + 6 FAD + 7 H2O + 7 NAD+ → 7 Acetyl Coenzyme A + 6 FADH2 + 7 H+ + 7 NADH + Propanoyl Coenzyme A | mitochondrion | - | - | -
HMR 3397 | 9Z-Heptadecenoyl Coenzyme A + 7 CoA + 6 FAD + 7 H2O + 7 NAD+ → 7 Acetyl Coenzyme A + 6 FADH2 + 7 H+ + 7 NADH + Propanoyl Coenzyme A | mitochondrion | - | - | -
Enoyl Coenzyme A Hydratase | 9E-Tetradecenoyl Coenzyme A + 6 CoA + 5 FAD + 6 H2O + 6 NAD+ → 7 Acetyl Coenzyme A + 5 FADH2 + 6 H+ + 6 NADH | mitochondrion | - | Acaa1b or Hsd17b10 or Acadvl or Hadha or Acadl or Acadm or Echs1 or Hadhb or Hadh or Acaa2 or Acad9 | -
Enoyl Coenzyme A Hydratase | 13Z-Octadecenoyl Coenzyme A + 8 CoA + 7 FAD + 8 H2O + 8 NAD+ → 9 Acetyl Coenzyme A + 7 FADH2 + 8 H+ + 8 NADH | mitochondrion | - | Acaa1b or Hsd17b10 or Acadvl or Hadha or Acadl or Acadm or Echs1 or Hadhb or Hadh or Acaa2 or Acad9 | -
Enoyl Coenzyme A Hydratase | 9E-Octadecenoic Acid + 8 CoA + 7 FAD + 8 H2O + 8 NAD+ → 9 Acetyl Coenzyme A + 7 FADH2 + 8 H+ + 8 NADH | mitochondrion | - | Acaa1b or Hsd17b10 or Acadvl or Hadha or Acadl or Acadm or Echs1 or Hadhb or Hadh or Acaa2 or Acad9 | -
Enoyl Coenzyme A Hydratase | 7Z-Octadecenoyl Coenzyme A + 8 CoA + 7 FAD + 8 H2O + 8 NAD+ → 9 Acetyl Coenzyme A + 7 FADH2 + 8 H+ + 8 NADH | mitochondrion | - | Acaa1b or Hsd17b10 or Acadvl or Hadha or Acadl or Acadm or Echs1 or Hadhb or Hadh or Acaa2 or Acad9 | -
Enoyl Coenzyme A Hydratase | 9Z-Eicosenoyl Coenzyme A + 9 CoA + 8 FAD + 9 H2O + 9 NAD+ → 10 Acetyl Coenzyme A + 8 FADH2 + 9 H+ + 9 NADH | mitochondrion | - | Acaa1b or Hsd17b10 or Acadvl or Hadha or Acadl or Acadm or Echs1 or Hadhb or Hadh or Acaa2 or Acad9 | -
Enoyl Coenzyme A Hydratase | 8Z,11Z-Eicosadienoyl Coenzyme A + 9 CoA + 7 FAD + 9 H2O + 9 NAD+ → 10 Acetyl Coenzyme A + 7 FADH2 + 9 H+ + 9 NADH | mitochondrion | - | Acaa1b or Hsd17b10 or Acadvl or Hadha or Acadl or Acadm or Echs1 or Hadhb or Hadh or Acaa2 or Acad9 | -
Enoyl Coenzyme A Hydratase | 5Z,8Z,11Z-Eicosatrienoyl Coenzyme A + 9 CoA + 6 FAD + 9 H2O + 9 NAD+ → 10 Acetyl Coenzyme A + 6 FADH2 + 9 H+ + 9 NADH | mitochondrion | - | Acaa1b or Hsd17b10 or Acadvl or Hadha or Acadl or Acadm or Echs1 or Hadhb or Hadh or Acaa2 or Acad9 | -
Enoyl Coenzyme A Hydratase | 11Z-Docosenoyl Coenzyme A + 10 CoA + 9 FAD + 10 H2O + 10 NAD+ → 11 Acetyl Coenzyme A + 9 FADH2 + 10 H+ + 10 NADH | mitochondrion | - | Acaa1b or Hsd17b10 or Acadvl or Hadha or Acadl or Acadm or Echs1 or Hadhb or Hadh or Acaa2 or Acad9 | -
Enoyl Coenzyme A Hydratase | (11Z,14Z)-Icosadienoyl Coenzyme A + 9 CoA + 7 FAD + 9 H2O + 9 NAD+ → 10 Acetyl Coenzyme A + 7 FADH2 + 9 H+ + 9 NADH | mitochondrion | - | Acaa1b or Hsd17b10 or Acadvl or Hadha or Acadl or Acadm or Echs1 or Hadhb or Hadh or Acaa2 or Acad9 | -
Enoyl Coenzyme A Hydratase | 13Z,16Z-Docosadienoyl Coenzyme A + 10 CoA + 8 FAD + 10 H2O + 10 NAD+ → 11 Acetyl Coenzyme A + 8 FADH2 + 10 H+ + 10 NADH | mitochondrion | - | Acaa1b or Hsd17b10 or Acadvl or Hadha or Acadl or Acadm or Echs1 or Hadhb or Hadh or Acaa2 or Acad9 | -
Enoyl Coenzyme A Hydratase | 10Z,13Z,16Z-Docosatrienoyl Coenzyme A + 10 CoA + 7 FAD + 10 H2O + 10 NAD+ → 11 Acetyl Coenzyme A + 7 FADH2 + 10 H+ + 10 NADH | mitochondrion | - | Acaa1b or Hsd17b10 or Acadvl or Hadha or Acadl or Acadm or Echs1 or Hadhb or Hadh or Acaa2 or Acad9 | -
Enoyl Coenzyme A Hydratase | 11Z,14Z,17Z-Eicosatrienoyl Coenzyme A + 9 CoA + 6 FAD + 9 H2O + 9 NAD+ → 10 Acetyl Coenzyme A + 6 FADH2 + 9 H+ + 9 NADH | mitochondrion | - | Acaa1b or Hsd17b10 or Acadvl or Hadha or Acadl or Acadm or Echs1 or Hadhb or Hadh or Acaa2 or Acad9 | -
Enoyl Coenzyme A Hydratase | 13Z,16Z,19Z-Docosatrienoyl Coenzyme A + 10 CoA + 7 FAD + 10 H2O + 10 NAD+ → 11 Acetyl Coenzyme A + 7 FADH2 + 10 H+ + 10 NADH | mitochondrion | - | Acaa1b or Hsd17b10 or Acadvl or Hadha or Acadl or Acadm or Echs1 or Hadhb or Hadh or Acaa2 or Acad9 | -
Enoyl Coenzyme A Hydratase | 10Z,13Z,16Z,19Z-Docosatetraenoyl Coenzyme A + 10 CoA + 6 FAD + 10 H2O + 10 NAD+ → 11 Acetyl Coenzyme A + 6 FADH2 + 10 H+ + 10 NADH | mitochondrion | - | Acaa1b or Hsd17b10 or Acadvl or Hadha or Acadl or Acadm or Echs1 or Hadhb or Hadh or Acaa2 or Acad9 | -
Electron transfer flavoprotein | Electron Transfer Flavoprotein Oxidized + FADH2 → Electron Transfer Flavoprotein Reduced + FAD | mitochondrion | - | Etfb and Etfa | -
Electron transfer flavoprotein-ubiquinone oxidoreductase | Electron Transfer Flavoprotein Reduced + Ubiquinone-10 → Electron Transfer Flavoprotein Oxidized + Ubiquinol-10 | mitochondrion | - | Etfdh | -
Fatty-acid--CoA ligase | ATP + CoA + Pentadecanoic Acid → AMP + Diphosphate + Pentadecanoyl Coenzyme A | cytoplasm | - | Acsl4 or Acsl1 or Acsl3 | -
Palmitoyl Coenzyme A Hydrolase | H2O + Pentadecanoyl Coenzyme A → CoA + H+ + Pentadecanoic Acid | cytoplasm | - | Acot7 or Acot2 or Baat or Acot4 or Acot3 or Acot6 | -
Fatty acid  CoA ligase  hexadecanoate | ATP + CoA + Hexadecanoate (N-C16:0) → AMP + Palmitoyl Coenzyme A (N-C16:0 Coenzyme A) + Diphosphate | cytoplasm | 6.2.1.3 | Acsl3 or Acsl5 or Acsl1 or Acsl4 or Acsbg2 | -
Fatty-acid-CoA thioesterase (hexadecanoate) | H2O + Palmitoyl Coenzyme A (N-C16:0 Coenzyme A) → CoA + H+ + Hexadecanoate (N-C16:0) | cytoplasm | 3.1.2.2, 3.1.2.22 | - | -
Fatty-acid--CoA ligase | ATP + CoA + Margaric Acid → AMP + Heptadecanoyl Coenzyme A + Diphosphate | cytoplasm | - | Acsl4 or Acsl1 or Acsl3 | -
Palmitoyl Coenzyme A Hydrolase | H2O + Heptadecanoyl Coenzyme A → CoA + H+ + Margaric Acid | cytoplasm | - | Acot7 or Acot2 or Baat or Acot4 or Acot3 or Acot6 | -
Linoleic acid:CoA ligase (AMP-forming) | ATP + CoA + Linoleate → AMP + Linoleic Coenzyme A + Diphosphate | cytoplasm | 6.2.1.3 | Acsl1 or Acsl4 or Acsbg2 or Acsl3 | -
RE3161 | H+ + Linoleic Coenzyme A + Malonyl Coenzyme A → 3-Oxoeicosa-Cis,Cis-11,14-Dienoyl Coenzyme A + CO2 + CoA | cytoplasm | - | Elovl4 or Elovl6 or Elovl5 or Elovl2 | -
RE3162 | 3-Oxoeicosa-Cis,Cis-11,14-Dienoyl Coenzyme A + H+ + NADPH ⇌ (3S)-Hydroxy-Eicosa-Cis,Cis-11,14-Dienoyl Coenzyme A + NADP+ | cytoplasm | - | - | -
RE3163 | (3S)-Hydroxy-Eicosa-Cis,Cis-11,14-Dienoyl Coenzyme A ⇌ Trans,Cis,Cis-2,11,14-Eicosatrienoyl Coenzyme A + H2O | cytoplasm | - | - | -
RE3164 | Trans,Cis,Cis-2,11,14-Eicosatrienoyl Coenzyme A + H+ + NADPH ⇌ (11Z,14Z)-Icosadienoyl Coenzyme A + NADP+ | cytoplasm | - | - | -
Acylcoa Hydrolase, Cis, Cis-11, 14-Eicosadienoyl Coenzyme A | (11Z,14Z)-Icosadienoyl Coenzyme A + H2O → CoA + Cis,Cis-11,14-Eicosadienoic Acid + H+ | cytoplasm | - | - | -
Palmitoyl Coenzyme A Hydrolase | (11Z,14Z)-Icosadienoyl Coenzyme A + H2O → 11Z,14Z-Eicosadienoic Acid + CoA + H+ | cytoplasm | - | Acot7 or Acot2 or Baat or Acot4 or Acot3 or Acot6 | -
Hydrolysis of Trans, Cis, Cis-2, 11, 14-Eicosatrienoyl Coenzyme A to Trans, Cis, Cis-2, 11, 14-Eicosatrienoic Acid | Trans,Cis,Cis-2,11,14-Eicosatrienoyl Coenzyme A + H2O → CoA + Trans,Cis,Cis-2,11,14-Eicosatrienoic Acid + H+ | cytoplasm | - | Acot3 or Acot7 or Acot11 or Acot13 | -
Linoleoyl-CoA hydrolase (18:2(9Z,12Z)) | H2O + Linoleic Coenzyme A → CoA + H+ + Linoleate | cytoplasm | 3.1.2.2 | Acot7 or Acot2 or Baat or Acot4 or Acot3 or Acot6 | -
Formation of 9 (10)-Epome | H+ + Linoleate + NADPH + Oxygen → 9,10-Epoxyoctadecenoic acid (9(10)-EpOME) + H2O + NADP+ | cytoplasm | - | Cyp2d22 | -
Fatty-acid--CoA ligase | ATP + CoA + Linoelaidic Acid (All Trans C18:2) → AMP + (6Z,9Z)-Octadecadienoyl Coenzyme A + Diphosphate | cytoplasm | - | Acsl1 | -
Palmitoyl Coenzyme A Hydrolase | H2O + (6Z,9Z)-Octadecadienoyl Coenzyme A → CoA + H+ + Linoelaidic Acid (All Trans C18:2) | cytoplasm | - | Acot7 or Acot2 or Baat or Acot4 or Acot3 or Acot6 | -
Gamma-Linolenic acid:CoA ligase (AMP-forming) | ATP + CoA + Gamma-Linolenate → AMP + Gamma-Linolenoyl Coenzyme A + Diphosphate | cytoplasm | - | Acsl1 or Acsl4 or Acsl3 or Acsbg2 or Acsl6 or Acsl5 | -
RE3103 | H+ + Gamma-Linolenoyl Coenzyme A + Malonyl Coenzyme A → 3-Oxo-Dihomo-Gama-Linolenoyl Coenzyme A + CO2 + CoA | cytoplasm | - | Elovl4 or Elovl6 or Elovl5 or Elovl2 | -
Gamma-Linolenoyl-CoA hydrolase (18:3(6Z,9Z,12Z)) | H2O + Gamma-Linolenoyl Coenzyme A → CoA + H+ + Gamma-Linolenate | cytoplasm | 3.1.2.2 | Acot7 or Acot2 or Baat or Acot4 or Acot3 or Acot6 | -
Fatty-acid--CoA ligase | ATP + CoA + Stearidonic Acid C18:4, N-3 → AMP + Diphosphate + Stearidonoyl Coenzyme A | cytoplasm | - | Acsl1 | -
RE3110 | H+ + Malonyl Coenzyme A + Stearidonoyl Coenzyme A → 3-Keto-Eicosa-8,11,14,17-All-Cis-Tetraenoyl Coenzyme A + CO2 + CoA | cytoplasm | - | Elovl4 or Elovl6 or Elovl5 or Elovl2 | -
RE3112 | 3-Keto-Eicosa-8,11,14,17-All-Cis-Tetraenoyl Coenzyme A + H+ + NADPH ⇌ 3(S)-Hydroxy-All-Cis-8,11,14,17-Eicosatetraenoyl Coenzyme A + NADP+ | cytoplasm | - | - | -
RE3113 | 3(S)-Hydroxy-All-Cis-8,11,14,17-Eicosatetraenoyl Coenzyme A ⇌ Eicosa-2E,8Z,11Z,14Z,17Z-Pentaenoyl Coenzyme A + H2O | cytoplasm | - | - | -
RE3106 | Eicosa-2E,8Z,11Z,14Z,17Z-Pentaenoyl Coenzyme A + H+ + NADPH ⇌ (8Z,11Z,14Z,17Z)-Eicosatetraenoyl Coenzyme A + NADP+ | cytoplasm | - | - | -
RE3170 | (8Z,11Z,14Z,17Z)-Eicosatetraenoyl Coenzyme A + H+ + Malonyl Coenzyme A → 3-Oxo-Docosa-10,13,16,19-All-Cis-Tetraenoyl Coenzyme A + CO2 + CoA | cytoplasm | - | Elovl4 or Elovl6 or Elovl5 or Elovl2 | -
RE3171 | 3-Oxo-Docosa-10,13,16,19-All-Cis-Tetraenoyl Coenzyme A + H+ + NADPH ⇌ 3(S)-Hydroxy-Docosa-10,13,16,19-All-Cis-Tetraenoyl Coenzyme A + NADP+ | cytoplasm | - | - | -
RE3172 | 3(S)-Hydroxy-Docosa-10,13,16,19-All-Cis-Tetraenoyl Coenzyme A ⇌ Trans,Cis,Cis,Cis,Cis-2,10,13,16,19-Docosapentaenoyl Coenzyme A + H2O | cytoplasm | - | - | -
RE3169 | Trans,Cis,Cis,Cis,Cis-2,10,13,16,19-Docosapentaenoyl Coenzyme A + H+ + NADPH ⇌ 10Z,13Z,16Z,19Z-Docosatetraenoyl Coenzyme A + NADP+ | cytoplasm | - | - | -
RE3174 | 10Z,13Z,16Z,19Z-Docosatetraenoyl Coenzyme A + H+ + Malonyl Coenzyme A → 3-Oxo-Tetracosa-12,15,18,21-All-Cis-Tetraenoyl Coenzyme A + CO2 + CoA | cytoplasm | - | Elovl4 or Elovl6 or Elovl5 or Elovl2 | -
Palmitoyl Coenzyme A Hydrolase | 10Z,13Z,16Z,19Z-Docosatetraenoyl Coenzyme A + H2O → 10Z,13Z,16Z,19Z-Docosatetraenoic Acid + CoA + H+ | cytoplasm | - | Acot7 or Acot2 or Baat or Acot4 or Acot3 or Acot6 | -
Palmitoyl Coenzyme A Hydrolase | (8Z,11Z,14Z,17Z)-Eicosatetraenoyl Coenzyme A + H2O → CoA + Omega-3-Arachidonic Acid + H+ | cytoplasm | - | Acot7 or Acot2 or Baat or Acot4 or Acot3 or Acot6 | -
Fatty-acid--CoA ligase | ATP + CoA + Omega-3-Arachidonic Acid → AMP + (8Z,11Z,14Z,17Z)-Eicosatetraenoyl Coenzyme A + Diphosphate | cytoplasm | - | Acsl1 | -
Palmitoyl Coenzyme A Hydrolase | H2O + Stearidonoyl Coenzyme A → CoA + H+ + Stearidonic Acid C18:4, N-3 | cytoplasm | - | Acot7 or Acot2 or Baat or Acot4 or Acot3 or Acot6 | -
Long-Chain-Fatty-Acid---Coa Ligase | ATP + CoA + 8 H+ + Stearidonic Acid C18:4, N-3 → AMP + Diphosphate + Stearoyl Coenzyme A (N-C18:0 Coenzyme A) | cytoplasm | - | Acsl4 or Acsl3 or Acsbg2 or Slc27a2 or Acsl1 or Acsl6 or Acsl5 | -
Fatty-acid--CoA ligase | Arachidonate + ATP + CoA → AMP + Arachidonoyl Coenzyme A + Diphosphate | cytoplasm | 6.2.1.15 | Acsl3 or Acsl1 or Acsl4 or Acsbg2 | -
RE3151 | Arachidonoyl Coenzyme A + H+ + Malonyl Coenzyme A → 3-Oxo-Docosa-7,10,13,16-All-Cis-Tetraenoyl Coenzyme A + CO2 + CoA | cytoplasm | - | Elovl4 or Elovl6 or Elovl5 or Elovl2 | -
RE3152 | 3-Oxo-Docosa-7,10,13,16-All-Cis-Tetraenoyl Coenzyme A + H+ + NADPH ⇌ 3(S)-Hydroxy-Docosa-7,10,13,16-All-Cis-Tetraenoyl Coenzyme A + NADP+ | cytoplasm | - | - | -
RE3153 | 3(S)-Hydroxy-Docosa-7,10,13,16-All-Cis-Tetraenoyl Coenzyme A ⇌ 2E,7Z,10Z,13Z,16Z-Docosapentaenoyl Coenzyme A + H2O | cytoplasm | - | - | -
Palmitoyl Coenzyme A Hydrolase | Arachidonoyl Coenzyme A + H2O → Arachidonate + CoA + H+ | cytoplasm | - | Acot7 or Acot2 or Baat or Acot4 or Acot3 or Acot6 | -
Fatty-acid--CoA ligase | ATP + CoA + Timnodonic Acid C20:5, N-3 → AMP + Diphosphate + Eicosa-5,8,11,14,17-All-Cis-Pentaenoyl Coenzyme A | cytoplasm | - | Acsl1 | -
RE3120 | H+ + Malonyl Coenzyme A + Eicosa-5,8,11,14,17-All-Cis-Pentaenoyl Coenzyme A → 3-Oxo-Docosa-7,10,13,16,19-All-Cis-Pentaenoyl Coenzyme A + CO2 + CoA | cytoplasm | - | Elovl4 or Elovl6 or Elovl5 or Elovl2 | -
RE3121 | 3-Oxo-Docosa-7,10,13,16,19-All-Cis-Pentaenoyl Coenzyme A + H+ + NADPH ⇌ 3(S)-Hydroxy-Docosa-7,10,13,16,19-All-Cis-Pentaenoyl Coenzyme A + NADP+ | cytoplasm | - | - | -
RE3122 | 3(S)-Hydroxy-Docosa-7,10,13,16,19-All-Cis-Pentaenoyl Coenzyme A ⇌ 2-Trans-7,10,13,16,19-All-Cis-Docosahexaenoyl Coenzyme A + H2O | cytoplasm | - | - | -
RE3119 | 2-Trans-7,10,13,16,19-All-Cis-Docosahexaenoyl Coenzyme A + H+ + NADPH ⇌ Docosa-7,10,13,16,19-All-Cis-Pentaenoyl Coenzyme A + NADP+ | cytoplasm | - | - | -
Palmitoyl Coenzyme A Hydrolase | Docosa-7,10,13,16,19-All-Cis-Pentaenoyl Coenzyme A + H2O → Docosapentaenoic Acid + CoA + H+ | cytoplasm | - | Acot7 or Acot2 or Baat or Acot4 or Acot3 or Acot6 | -
Fatty-acid--CoA ligase | ATP + Docosapentaenoic Acid + CoA → AMP + Docosa-7,10,13,16,19-All-Cis-Pentaenoyl Coenzyme A + Diphosphate | cytoplasm | - | Acsl1 | -
Palmitoyl Coenzyme A Hydrolase | H2O + Eicosa-5,8,11,14,17-All-Cis-Pentaenoyl Coenzyme A → CoA + H+ + Timnodonic Acid C20:5, N-3 | cytoplasm | - | Acot7 or Acot2 or Baat or Acot4 or Acot3 or Acot6 | -
Fatty-acid--CoA ligase | Adrenic Acid + ATP + CoA → Adrenoyl Coenzyme A + AMP + Diphosphate | cytoplasm | - | Acsl1 | -
Palmitoyl Coenzyme A Hydrolase | Adrenoyl Coenzyme A + H2O → Adrenic Acid + CoA + H+ | cytoplasm | - | Acot7 or Acot2 or Baat or Acot4 or Acot3 or Acot6 | -
Fatty-acid--CoA ligase | ATP + CoA + (4Z,7Z,10Z,13Z,16Z)-Docosa-4,7,10,13,16-Pentaenoic Acid → AMP + (4Z,7Z,10Z,13Z,16Z)-Docosapentaenoyl Coenzyme A + Diphosphate | cytoplasm | - | Acsl1 | -
Palmitoyl Coenzyme A Hydrolase | (4Z,7Z,10Z,13Z,16Z)-Docosapentaenoyl Coenzyme A + H2O → CoA + (4Z,7Z,10Z,13Z,16Z)-Docosa-4,7,10,13,16-Pentaenoic Acid + H+ | cytoplasm | - | Acot7 or Acot2 or Baat or Acot4 or Acot3 or Acot6 | -
Fatty-acid--CoA ligase | ATP + CoA + Cervonic Acid, C22:6 N-3 → AMP + Cervonyl Coenzyme A + Diphosphate | cytoplasm | - | Acsl1 | -
Palmitoyl Coenzyme A Hydrolase | Cervonyl Coenzyme A + H2O → CoA + Cervonic Acid, C22:6 N-3 + H+ | cytoplasm | - | Acot7 or Acot2 or Baat or Acot4 or Acot3 or Acot6 | -
Fatty-acid--CoA ligase | ATP + CoA + 9Z,12Z,15Z,18Z-Tetracosatetraenoic Acid → AMP + Diphosphate + (9Z,12Z,15Z,18Z)-Tetracosatetraenoyl Coenzyme A | cytoplasm | - | Acsl1 | -
Palmitoyl Coenzyme A Hydrolase | H2O + (9Z,12Z,15Z,18Z)-Tetracosatetraenoyl Coenzyme A → CoA + H+ + 9Z,12Z,15Z,18Z-Tetracosatetraenoic Acid | cytoplasm | - | Acot7 or Acot2 or Baat or Acot4 or Acot3 or Acot6 | -
Fatty-acid--CoA ligase | ATP + CoA + 6Z,9Z,12Z,15Z,18Z-Tetracosapentaenoic Acid → AMP + Diphosphate + Tetracosa-6,9,12,15,18-All-Cis-Pentaenoyl Coenzyme A | cytoplasm | - | Acsl1 | -
Palmitoyl Coenzyme A Hydrolase | H2O + Tetracosa-6,9,12,15,18-All-Cis-Pentaenoyl Coenzyme A → CoA + H+ + 6Z,9Z,12Z,15Z,18Z-Tetracosapentaenoic Acid | cytoplasm | - | Acot7 or Acot2 or Baat or Acot4 or Acot3 or Acot6 | -
Fatty-acid--CoA ligase | ATP + CoA + 9Z,12Z,15Z,18Z,21Z-Tetracosapentaenoic Acid → AMP + Diphosphate + (9Z,12Z,15Z,18Z,21Z)-Tetracosapentaenoyl Coenzyme A | cytoplasm | - | Acsl1 | -
Palmitoyl Coenzyme A Hydrolase | H2O + (9Z,12Z,15Z,18Z,21Z)-Tetracosapentaenoyl Coenzyme A → CoA + H+ + 9Z,12Z,15Z,18Z,21Z-Tetracosapentaenoic Acid | cytoplasm | - | Acot7 or Acot2 or Baat or Acot4 or Acot3 or Acot6 | -
Fatty-acid--CoA ligase | ATP + CoA + 6Z,9Z,12Z,15Z,18Z,21Z-Tetracosahexaenoic Acid → AMP + Diphosphate + Tetracosa-6,9,12,15,18,21-All-Cis-Hexaenoyl Coenzyme A | cytoplasm | - | Acsl1 | -
Palmitoyl Coenzyme A Hydrolase | H2O + Tetracosa-6,9,12,15,18,21-All-Cis-Hexaenoyl Coenzyme A → CoA + H+ + 6Z,9Z,12Z,15Z,18Z,21Z-Tetracosahexaenoic Acid | cytoplasm | - | Acot7 or Acot2 or Baat or Acot4 or Acot3 or Acot6 | -
Fatty-acid--CoA ligase (n-C26:0) | ATP + CoA + Cerotic Acid → AMP + Hexacosanoyl Coenzyme A + Diphosphate | cytoplasm | - | Acsl1 | -
Palmitoyl Coenzyme A Hydrolase | H2O + Hexacosanoyl Coenzyme A → CoA + H+ + Cerotic Acid | cytoplasm | - | Acot7 or Acot2 or Baat or Acot4 or Acot3 or Acot6 | -
2-Hydroxyphytanoyl Coenzyme A Lyase | 2-Hydroxyphytanoyl Coenzyme A → Formyl Coenzyme A + Pristanal | peroxisome | - | Hacl1 | -
Long-Chain-Aldehyde Dehydrogenase | H2O + NAD+ + Pristanal ⇌ 2 H+ + NADH + Pristanic Acid | peroxisome | - | - | -
Long-Chain-Fatty-Acid- Coenzyme A Ligase | ATP + CoA + Pristanic Acid → (2S)-Pristanoyl Coenzyme A + AMP + Diphosphate | peroxisome | - | Slc27a2 or Acsl4 or Acsl3 or Acsl1 or Acsl5 or Acsl6 | -
Alpha-Methylacyl Coenzyme A Racemase | (2S)-Pristanoyl Coenzyme A ⇌ (2R)-Pristanoyl Coenzyme A | peroxisome | - | Amacr | -
Alpha-Methylacyl Coenzyme A Racemase | (2R)-Pristanoyl Coenzyme A ⇌ Pristanoyl Coenzyme A | peroxisome | - | Amacr | -
Peroxisomal lumped long chain fatty acid oxidation | 3 CoA + 3 H2O + 3 NAD+ + 2 Oxygen + Pristanoyl Coenzyme A → Acetyl Coenzyme A + 4,8 Dimethylnonanoyl Coenzyme A + 2 Hydrogen Peroxide + 3 H+ + 3 NADH + 2 Propanoyl Coenzyme A | peroxisome | - | Hsd17b4 and Acox3 and Acaa1b and Ehhadh | -
Peroxisomal acyl-CoA thioesterase | H2O + Pristanoyl Coenzyme A → CoA + H+ + Pristanic Acid | peroxisome | - | Acot2 | -
RE3079X | ATP + CoA + Pristanic Acid → (2R)-Pristanoyl Coenzyme A + AMP + Diphosphate | peroxisome | - | Slc27a2 | -
Fatty acid activation(C15)x | ATP + CoA + Pristanic Acid → AMP + Diphosphate + Pristanoyl Coenzyme A | peroxisome | - | Slc27a2 | -
Fatty Acid Beta Oxidation (C15Br->C13Br), Peroxisomal | CoA + H2O + NAD+ + Oxygen + Pristanoyl Coenzyme A → Hydrogen Peroxide + H+ + NADH + Propanoyl Coenzyme A + 4,8,12-Trimethyl Tridecanoyl Coenzyme A | peroxisome | - | Acox3 and Ehhadh and Hsd17b4 and Acaa1b | -
Fatty Acid Beta Oxidation (C13Br->C11Br), Peroxisomal | CoA + H2O + NAD+ + Oxygen + 4,8,12-Trimethyl Tridecanoyl Coenzyme A → Acetyl Coenzyme A + Hydrogen Peroxide + H+ + NADH + 2,6,10-Trimethyl Undecanoyl Coenzyme A | peroxisome | - | Acox3 and Ehhadh and Hsd17b4 and Acaa1b | -
Fatty Acid Beta Oxidation (C11Br->C9Br), Peroxisomal | CoA + H2O + H+ + NAD+ + Oxygen + 2,6,10-Trimethyl Undecanoyl Coenzyme A → 4,8 Dimethylnonanoyl Coenzyme A + Hydrogen Peroxide + NADH + Propanoyl Coenzyme A | peroxisome | - | Acox3 and Ehhadh and Hsd17b4 and Acaa1b | -
Acyl Coenzyme A Oxidase | (2S)-Pristanoyl Coenzyme A + Oxygen → Trans-2,3-Dehydropristanoyl Coenzyme A + Hydrogen Peroxide | peroxisome | - | Acox3 or Acox2 or Acox1 | -
Enoyl Coenzyme A Hydratase | Trans-2,3-Dehydropristanoyl Coenzyme A + H2O ⇌ 3(R)-Hydroxy-Pristanoyl Coenzyme A | peroxisome | - | Ehhadh | -
3-Hydroxyacyl Coenzyme A Dehydrogenase | 3(R)-Hydroxy-Pristanoyl Coenzyme A + NAD+ ⇌ 3-Oxopristanoyl Coenzyme A + H+ + NADH | peroxisome | - | Hsd17b4 or Ehhadh | -
4, 8, 12-Trimethyltridecanoyl Coenzyme A:Propanoyl Coenzyme A C2-4, 8, 12-Trimethyltridecanoyltransferase | 3-Oxopristanoyl Coenzyme A + CoA → Propanoyl Coenzyme A + 4,8,12-Trimethyl Tridecanoyl Coenzyme A | peroxisome | - | Acaa1b or Myo5b | -
Malonyl-CoA Decarboxylase cytoplasmic | H+ + Malonyl Coenzyme A → Acetyl Coenzyme A + CO2 | cytoplasm | 4.1.1.9 | Mlycd | -
Acetyl-CoA carboxylase | Acetyl Coenzyme A + ATP + Bicarbonate → ADP + H+ + Malonyl Coenzyme A + Orthophosphate | cytoplasm | 6.4.1.2 | Acaca or (Acaca and Acacb) or (Acacb and Acaca) | -
Phytanoyl-CoA dioxygenase, peroxisomal | 2-Oxoglutarate + Oxygen + Phytanoyl Coenzyme A → CO2 + 2-Hydroxyphytanoyl Coenzyme A + Succinate | peroxisome | 1.14.11.18 | Phyh | -
Fatty acid alpha oxidation(2-Hydroxyphytanoyl-CoA)(nadp)x | H2O + NADP+ + 2-Hydroxyphytanoyl Coenzyme A → Formyl Coenzyme A + 2 H+ + NADPH + Pristanic Acid | peroxisome | - | Hacl1 and Aldh3a2 | -
Fatty acid alpha oxidation(2-Hydroxyphytanoyl-CoA)(nad)x | H2O + NAD+ + 2-Hydroxyphytanoyl Coenzyme A → Formyl Coenzyme A + 2 H+ + NADH + Pristanic Acid | peroxisome | - | Hacl1 and Aldh3a2 | -
Peroxisomal acyl-CoA thioesterase | H2O + Phytanoyl Coenzyme A → CoA + H+ + Phytanate | peroxisome | - | Acot2 | -
Phyt fatty acid activation | ATP + CoA + Phytanate → AMP + Phytanoyl Coenzyme A + Diphosphate | peroxisome | 6.2.1.24 | Slc27a2 | -
EC:6.2.1.3 | ATP + CoA + Hexadecenoate (N-C16:1) → AMP + Trans-Hexadec-2-Enoyl Coenzyme A + Diphosphate | cytoplasm | - | Acsl4 or Acsl3 or Acsbg2 or Slc27a2 or Acsl1 or Acsl6 or Acsl5 | -
Fatty acid  CoA ligase  hexadecenoate | ATP + CoA + Hexadecenoate (N-C16:1) → AMP + Palmitoleyl Coenzyme A + Diphosphate | cytoplasm | - | Acsl1 or Acsbg2 | -
Fatty-acid-CoA thioesterase (hexadecenoate) | H2O + Palmitoleyl Coenzyme A → CoA + H+ + Hexadecenoate (N-C16:1) | cytoplasm | - | Acot7 or Acot2 or Baat or Acot4 or Acot3 or Acot6 | -
Boundary reactions, cytoplasm, both ways: Decenoyl Coenzyme A; Octenoyl Coenzyme A; Trans-Dodec-2-Enoyl Coenzyme A; Decadienoyl Coenzyme A; Octadecenoyl Coenzyme A; Tetradecadienoyl Coenzyme A; Tetradecenoyl Coenzyme A.
Boundary reactions, extracellular, both ways: Decanoate (N-C10:0); Cis,Cis-11,14-Eicosadienoic Acid.

Subsystem: Fatty acid oxidation